SRR9220350.asm1 (Gibbons-Lab/2021_microbiome_course_data): Anaplerotic Reactions
Organism: an organism or community that the file does not name
8 reactions and 11 genes.
The model file names no subsystems; reactions are grouped by the subsystem or pathway that their identifiers have in BiGG, VMH, KEGG or MetaCyc, so a group may be only a fragment of its pathway.

- Isocitrate => Glyoxylate + Succinate in the cytosol. Isocitrate lyase (EC 4.1.3.1), encoded by k141_168_5. Rhea 13245, 13246; KEGG R00479; MetaNetX MNXR100789.
- Acetyl-CoA + Glyoxylate + H2O => CoA + H+ + L-Malate in the cytosol. Malate synthase (EC 2.3.3.9), encoded by k141_168_4 or k141_46_96. Rhea 18181, 18182; KEGG R00472; MetaNetX MNXR101347.
- L-Malate + NAD+ => CO2 + NADH + Pyruvate in the cytosol. Malic enzyme (NAD) (EC 1.1.1.38, 1.1.1.39), encoded by k141_34_38 or k141_98_15. Rhea 12653, 12654; KEGG R00214; MetaNetX MNXR101446.
- L-Malate + NADP+ => CO2 + NADPH + Pyruvate in the cytosol. Malic enzyme (NADP) (EC 1.1.1.40), encoded by k141_34_38 or k141_98_15. Rhea 18253, 18254; KEGG R00216; MetaNetX MNXR101443.
- H2O + Diphosphate => H+ + 2 Phosphate in the cytosol. Inorganic diphosphatase (EC 3.6.1.1), encoded by k141_102_111 or k141_146_21 or k141_220_94 or k141_230_3. Rhea 24576, 24577; KEGG R00004; MetaNetX MNXR100808.
- H2O + Inorganic triphosphate => H+ + Phosphate + Diphosphate in the cytosol. Inorganic triphosphatase (EC 3.6.1.25), encoded by k141_102_111 or k141_146_21. Rhea 14157, 14158; KEGG R00138; MetaNetX MNXR103069.
- CO2 + H2O + Phosphoenolpyruvate => H+ + Oxaloacetate + Phosphate in the cytosol. Phosphoenolpyruvate carboxylase (EC 4.1.1.31), encoded by k141_147_12. Rhea 23072, 23073; KEGG R00345; MetaNetX MNXR103096.
- ATP + Oxaloacetate => ADP + CO2 + Phosphoenolpyruvate in the cytosol. Phosphoenolpyruvate carboxykinase (EC 4.1.1.49), encoded by k141_45_65. Rhea 18617, 18618; KEGG R00341; MetaNetX MNXR103099.

Genes: k141_168_5, k141_168_4, k141_46_96, k141_34_38, k141_98_15, k141_102_111, k141_146_21, k141_220_94, k141_230_3, k141_147_12, k141_45_65